Selenocompound metabolism in Pseudomonas aeruginosa (strain UCBPP-PA14)
Subsystem of Path2Models BMID000000140247, a genome-scale metabolic model of Pseudomonas aeruginosa (strain UCBPP-PA14). It holds 9 reactions and 14 genes.
The model assigns no subsystems; reactions are grouped by the KEGG pathway of their KEGG reaction, so a group may be only a fragment of its pathway. Arrows are two-way because the pipeline did not curate directions.

- 2 H(+) + 3 H2O + 3 NADP(+) + hydrogen selenide <-> 5 H(+) + selenous acid + 3 NADPH in the intracellular. Hydrogen selenide:NADP+ oxidoreductase (EC 1.8.1.2, 1.8.1.9), encoded by PA14_30280 or PA14_53290.
- H(+) + selenous acid + 4 glutathione <-> glutathione disulfide(2-) + 3 H2O + selenodiglutathione(2-) in the intracellular. R09367, no gene assigned.
- H2O + ATP + hydrogen selenide <-> H(+) + selenophosphate + AMP + phosphate in the intracellular. ATP:selenide, water phosphotransferase (EC 2.7.9.3), encoded by PA14_43280 or MetaCyc_GI5K_3499_MONOMER.
- H(+) + phosphate + L-selenocysteinyl-tRNA(Sec) <-> selenophosphate + L-seryl-tRNA(Sec) in the intracellular. selenophosphate:L-seryl-tRNASec selenium transferase (EC 2.9.1.1), encoded by PA14_63540 or MetaCyc_GI5K_5192_MONOMER.
- NH4(+) + 2-oxobutanoate + methylselenol <-> L-selenomethionine + H2O in the intracellular. Selenomethionine methanethiol-lyase (deaminating) (EC 4.4.1.1, 4.4.1.11), encoded by PA14_05230.
- diphosphate(3-) + AMP + Sem-tRNA(Met) <-> L-selenomethionine + ATP + tRNA(Met) in the intracellular. Selenomethionine:tRNAMet ligase (AMP-forming) (EC 6.1.1.10), encoded by PA14_19050.
- 5 H(+) + L-selenomethionine + tetrahydropteroyltri-L-glutamate(4-) <-> 5 H(+) + selenohomocysteine + 5-methyltetrahydropteroyltri-L-glutamate(4-) in the intracellular. 5-methyltetrahydropteroyltri-L-glutamate:L-selenohomocysteine Se-methyltransferase (EC 2.1.1.13, 2.1.1.14), encoded by PA14_39590 or PA14_40670 or MetaCyc_GI5K_3196_MONOMER.
- 2 H(+) + selenic acid + ATP <-> 2 H(+) + diphosphate(3-) + adenosine 5'-phosphoselenate in the intracellular. ATP:selenate adenylyltransferase (EC 2.7.7.4), encoded by PA14_57710 or PA14_57720 or MetaCyc_GI5K_4691_MONOMER.
- 2 H2O + 2 NADP(+) + methylselenol <-> 2 H(+) + Methylselenic acid + 2 NADPH in the intracellular. methaneselenol:NADP+ oxidoreductase (EC 1.8.1.9), encoded by PA14_30280 or PA14_53290.